Pathway: Tryptophan metabolism - Klebsiella sp. PCX
KEGG pathway klx00380
Organism: Klebsiella sp. PCX (Prokaryotes > Bacteria > Enterobacteria > Klebsiella)
The steps and any description are KEGG's general ones. This genome's genes are matched to them by orthology.
Only part of this genome's gene assignments is listed here.
Class: Metabolism > Amino acid metabolism

## Reactions
3-Hydroxyanthranilate => Cinnavalininate. 2 3-Hydroxyanthranilate + 4 Oxygen <=> Cinnavalininate + 2 Superoxide + 2 Hydrogen peroxide + 2 H+ (R02670, EC 1.11.1.21, 1.11.1.6). Catalysed by catalase: katE (GQR96_09980); catalase-peroxidase: katG (GQR96_12595).
Indolepyruvate => Indole-3-acetaldehyde. Indolepyruvate <=> Indole-3-acetaldehyde + CO2 (R01974, EC 4.1.1.74). Catalysed by indolepyruvate decarboxylase: GQR96_17705.
2-Oxoadipate => Glutaryl-CoA. 2-Oxoadipate + CoA + NAD+ <=> Glutaryl-CoA + CO2 + NADH + H+ (R01933, EC 1.2.1.-). Catalysed by dihydrolipoyl dehydrogenase: lpdA (GQR96_04070), lpdA (GQR96_04835); 2-oxoglutarate dehydrogenase E2 component (dihydrolipoamide succinyltransferase): odhB (GQR96_07350).
Crotonoyl-CoA => (S)-3-Hydroxybutanoyl-CoA. (S)-3-Hydroxybutanoyl-CoA <=> Crotonoyl-CoA + H2O (R03026, EC 4.2.1.17). Catalysed by 3-hydroxyacyl-CoA dehydrogenase / enoyl-CoA hydratase / 3-hydroxybutyryl-CoA epimerase: fadJ (GQR96_17605); 3-hydroxyacyl-CoA dehydrogenase / enoyl-CoA hydratase / 3-hydroxybutyryl-CoA epimerase / enoyl-CoA isomerase: fadB (GQR96_00955).
(S)-3-Hydroxybutanoyl-CoA => Acetoacetyl-CoA. (S)-3-Hydroxybutanoyl-CoA + NAD+ <=> Acetoacetyl-CoA + NADH + H+ (R01975, EC 1.1.1.35). Catalysed by 3-hydroxyacyl-CoA dehydrogenase / enoyl-CoA hydratase / 3-hydroxybutyryl-CoA epimerase: fadJ; 3-hydroxyacyl-CoA dehydrogenase / enoyl-CoA hydratase / 3-hydroxybutyryl-CoA epimerase / enoyl-CoA isomerase: fadB.
